AGORA2 Clostridioides difficile CIP 107932: Flavonoid, isoflavonoid, and polyphenol metabolism
Organism: Clostridioides difficile CIP 107932
18 reactions and 18 genes.

1. S-Adenosyl-L-methionine:zymosterol C-methyltransferase (AMZMT)
   S-Adenosyl-L-methionine + zymosterol <-> S-Adenosyl-L-homocysteine + Fecosterol + H+  (cytosol)
   Genes: WP_009887841.1 or EAA_RS0200475

2. S-Adenosyl-L-methionine: Cycloartenol Methyltransferase (CARTNLMT)
   S-Adenosyl-L-methionine + Cycloartenol <-> 24-Methylenecycloartanol + S-Adenosyl-L-homocysteine + H+  (cytosol)
   Genes: WP_009887841.1 or EAA_RS0200475

3. S-adenosyl-L-methionine:16-methoxy-2,3-dihydro-3-hydroxytabersonine N-methyltransferase (MDHHTMT)
   16-Methoxy-2,3-dihydro-3-hydroxytabersonine + S-Adenosyl-L-methionine <-> S-Adenosyl-L-homocysteine + Deacetoxyvindoline + H+  (cytosol)
   Genes: EAA_RS0207355 or WP_009889352.1

4. S-Adenosyl-L-methionine:5,7,4-trihydroxyflavone 4-O-methyltransferase (SMTHFMT)
   S-Adenosyl-L-methionine + Apigenin <-> Acacetin + S-Adenosyl-L-homocysteine + H+  (cytosol)
   Genes: EAA_RS0201135

5. Deoxylimonate A-ring-lactonohydrolase (DOLH)
   Deoxylimonate + H2O <-> Deoxylimononic acid D-ring-lactone + H+  (cytosol)
   Genes: EAA_RS0208035 or EAA_RS0202975 or WP_009889460.1 or WP_009889231.1

6. hydroxycinnamoyl-CoA:anthocyanidin 3,5-diglucoside 5-O-glucoside-6-O-hydroxycinnamoyltransferase (HCCOAHCLT)
   Caffeoyl-CoA + Pelargonidin 3,5-di-beta-D-glucoside <-> CoA + H+ + Pelargonidin 3-glucoside 5-caffeoylglucoside  (cytosol)
   Genes: EAA_RS0217515

7. hydroxycinnamoyl-CoA:anthocyanidin 3,5-diglucoside 5-O-glucoside-6-O-hydroxycinnamoyltransferase (HCCOAHCMLT)
   Caffeoyl-CoA + Delphinidin 3,5-diglucoside <-> CoA + Delphinidin 3-glucoside 5-caffoyl-glucoside + H+  (cytosol)
   Genes: EAA_RS0217515

8. hydroxycinnamoyl-CoA:anthocyanidin 3,5-diglucoside 5-O-glucoside-6-O-hydroxycinnamoyltransferase (HCCOAHCT)
   4-coumaroyl-CoA(4-) + Pelargonidin 3,5-di-beta-D-glucoside <-> Pelargonidin 3-O-beta-D-glucoside 5-O-(6-coumaroyl-beta-D-glucoside) + CoA  (cytosol)
   Genes: EAA_RS0217515

9. hydroxycinnamoyl-CoA:anthocyanidin 3,5-diglucoside 5-O-glucoside-6-O-hydroxycinnamoyltransferase (HCLCOAHCT)
   4-coumaroyl-CoA(4-) + Delphinidin 3,5-diglucoside <-> Delphinidin 3-O-beta-D-glucoside 5-O-(6-coumaroyl-beta-D-glucoside) + CoA  (cytosol)
   Genes: EAA_RS0217515

10. hydroxycinnamoyl-CoA:anthocyanidin 3,5-diglucoside 5-O-glucoside-6-O-hydroxycinnamoyltransferase (HCMLCOAHCLT)
   Caffeoyl-CoA + Cyanin <-> Cyanidin 3-glucoside 5-caffeoylglucoside + CoA + H+  (cytosol)
   Genes: EAA_RS0217515

11. hydroxycinnamoyl-CoA:anthocyanidin 3,5-diglucoside 5-O-glucoside-6-O-hydroxycinnamoyltransferase (HCMLCOAHCT)
   4-coumaroyl-CoA(4-) + Cyanin <-> Cyanidin 3-O-beta-D-glucoside 5-O-(6-coumaroyl-beta-D-glucoside) + CoA  (cytosol)
   Genes: EAA_RS0217515

12. (R)-mandelate:NAD+ 2-oxidoreductase (MNDLTOR)
   NAD+ + (R)-Mandelate <-> Benzoylformate + H+ + NADH  (cytosol)
   Genes: EAA_RS0216195 or KNZ77_RS16025 [WP_003422061.1]

13. (R)-(+)-Citronellal:NAD+ Oxidoreductase (RCTRNLOR)
   H2O + NAD+ + (R)-(+)-Citronellal <-> Citronellate + 2 H+ + NADH  (cytosol)
   Genes: KNZ77_RS16025 [WP_003422061.1] or EAA_RS0216195

14. (S)-(-)-Citronellal:NAD+ Oxidoreductase (SCTRNLOR)
   H2O + NAD+ + (S)-3,7-Dimethyloct-6-enal <-> Citronellate + 2 H+ + NADH  (cytosol)
   Genes: EAA_RS0216195 or KNZ77_RS16025 [WP_003422061.1]

15. thiomorpholine-3-carboxylate:NADP+ 5,6-oxidoreductase (TMCOR)
   NADP+ + Thiomorpholine 3-carboxylate <-> 3,4-Dehydrothiomorpholine-3-carboxylate + H+ + NADPH  (cytosol)
   Genes: WP_003430136.1 or WP_009891606.1 or WP_009889770.1 or WP_009892277.1

16. thiomorpholine-3-carboxylate:NAD+ 5,6-oxidoreductase (TMRPNCOR)
   NAD+ + Thiomorpholine 3-carboxylate <-> 3,4-Dehydrothiomorpholine-3-carboxylate + H+ + NADH  (cytosol)
   Genes: WP_009891606.1 or WP_009889770.1 or WP_009892277.1 or WP_003430136.1

17. violaxanthin-neoxanthin isomerase (epoxide-opening) (VXNTHNNI)
   Violaxanthin <-> Neoxanthin  (cytosol)
   Genes: EAA_RS0209285 or KNZ77_RS08970 [WP_003439458.1]

18. violaxanthin-neoxanthin isomerase (epoxide-opening) (VXTHNNXI)
   9-cis-Neoxanthin <-> 9-cis-Violaxanthin  (cytosol)
   Genes: KNZ77_RS08970 [WP_003439458.1] or EAA_RS0209285